AGORA2 Staphylococcus aureus subsp aureus 21282: ROS detoxification
Organism: Staphylococcus aureus subsp aureus 21282
3 reactions and 8 genes.

1. Superoxide Dismutase (SPODM), EC 1.15.1.1
   2 H+ + 2 superoxide -> Hydrogen peroxide + O2  (cytosol)
   Genes: (SA21282_RS07590 or SA21282_RS11475) or (SA21282_RS11475 or SA21282_RS07590)
   KEGG R00275; MetaNetX MNXR104498

2. hydrogen peroxide reductase (thioredoxin) (THIORDXi), EC 1.11.1.7
   Hydrogen peroxide + Reduced thioredoxin -> 2 H2O + Oxidized thioredoxin  (cytosol)
   Genes: SA21282_RS15575 or SA21282_RS15460 or SA21282_RS03555 or SA21282_RS05375 or SA21282_RS16390
   MetaNetX MNXR84323

3. Hydrogen-Peroxide:Hydrogen-Peroxide Oxidoreductase Ec:1.11.1.6 (r0010)
   2 Hydrogen peroxide -> 2 H2O + O2  (cytosol)
   Genes: SA21282_RS06610
   MetaNetX MNXR1045

Genes: SA21282_RS07590, SA21282_RS11475, SA21282_RS15575, SA21282_RS15460, SA21282_RS03555, SA21282_RS05375, SA21282_RS16390, SA21282_RS06610